Escherichia coli serotype O:85/Salmonella enterica serotype O:17 O antigen biosynthesis in an organism or community that the file does not name
Subsystem of C_acetobutylicum (DriesClose/Validation-PaRMMoSaHN), a genome-scale metabolic model of an organism or community that the file does not name. It holds 4 reactions and 3 genes.

1. UDP-N-acetyl-D-glucosamine 2-epimerase (rxn00292_c0), EC 5.1.3.14
   H2O + UDP-N-acetylglucosamine → UDP + N-Acetyl-D-mannosamine  (cytosol)
   Genes: BCPNCO_14710 or BCPNCO_15645

2. UDP-N-acetyl-D-glucosamine 2-epimerase (rxn00297_c0), EC 5.1.3.14
   UDP-N-acetylglucosamine ⇌ UDP-N-acetyl-D-mannosamine  (cytosol)
   Genes: BCPNCO_14710 or BCPNCO_15645

3. N-acetyl-D-mannosamine N-acetylmannosaminohydrolase (rxn01953_c0), EC 5.1.3.14
   H2O + UDP-N-acetyl-D-mannosamine → UDP + N-Acetyl-D-mannosamine  (cytosol)
   Genes: BCPNCO_14710 or BCPNCO_15645

4. UDP-N-acetyl-D-glucosamine:undecaprenyl-phosphate N-acetyl-D-glucosamine phosphotransferase (rxn08040_c0), EC 2.7.8.33
   UDP-N-acetylglucosamine + Undecaprenylphosphate ⇌ UMP + Undecaprenyl diphospho N-acetyl-glucosamine  (cytosol)
   Genes: BCPNCO_14715

Genes: BCPNCO_14710, BCPNCO_15645, BCPNCO_14715